Thiamine metabolism in Lachnospira multipara D15d
Subsystem of AGORA2 Lachnospira multipara D15d, a genome-scale metabolic model of Lachnospira multipara D15d, version 2.01. It holds 9 reactions and 10 genes.
Reactions are grouped by the subsystem they have in other AGORA2 strains.

reaction | equation | compartment | EC | gene rule | PMID
AHMMPS: 4-amino-5-hydroxymethyl-2-methylpyrimidine synthetase | 5-amino-1-(5-phospho-D-ribosyl)imidazole + H2O -> 4-Amino-5-hydroxymethyl-2-methylpyrimidine + glycolaldehyde + 0.5 O2 + phosphate | cytoplasm | - | C4S25_RS08085 | -
HMPK1: hydroxymethylpyrimidine kinase (ATP) | 4-Amino-5-hydroxymethyl-2-methylpyrimidine + ATP -> 4-Amino-2-methyl-5-phosphomethylpyrimidine + ADP + H+ | cytoplasm | 2.7.1.49 | C4S25_RS08080 | -
PMPK: phosphomethylpyrimidine kinase | 4-Amino-2-methyl-5-phosphomethylpyrimidine + ATP -> 2-Methyl-4-amino-5-hydroxymethylpyrimidine diphosphate + ADP | cytoplasm | 2.7.4.7 | C4S25_RS08080 | -
TMPPP: thiamine-phosphate diphosphorylase | 2-Methyl-4-amino-5-hydroxymethylpyrimidine diphosphate + 4-Methyl-5-(2-phosphoethyl)-thiazole + H+ -> Diphosphate + Thiamin monophosphate | cytoplasm | 2.5.1.3 | C4S25_RS04575 | -
TMPK: thiamine-phosphate kinase | ATP + Thiamin monophosphate -> ADP + Thiamine diphosphate | cytoplasm | 2.7.4.16 | C4S25_RS04055 | -
AMPMS2: 4-amino-2-methyl-5-phosphomethylpyrimidine synthetase | 5-amino-1-(5-phospho-D-ribosyl)imidazole + H2O + NAD+ -> 4-Amino-2-methyl-5-phosphomethylpyrimidine + 2 Formate + 3 H+ + NADH | cytoplasm | - | - | -
HETZK: hydroxyethylthiazole kinase | 4-Methyl-5-(2-hydroxyethyl)-thiazole + ATP -> 4-Methyl-5-(2-phosphoethyl)-thiazole + ADP + H+ | cytoplasm | 2.7.1.50 | C4S25_RS04570 | -
THZPSN: thiazole phosphate synthesis | ATP + L-cysteine + 1-deoxy-D-xylulose 5-phosphate + L-tyrosine -> 4-Hydroxy-benzyl alcohol + 4-Methyl-5-(2-phosphoethyl)-thiazole + L-alanine + AMP + CO2 + H2O + H+ + Diphosphate | cytoplasm | - | C4S25_RS02125 and unknown genes and (C4S25_RS01210 or C4S25_RS01785) and C4S25_RS05080 and unknown gene | -
TMDPK: Thiamin Pyrophosphokinase (Ec 2.7.6.2) | ATP + Thiamin -> AMP + H+ + Thiamine diphosphate | cytoplasm | 2.7.6.2 | C4S25_RS00165 | -